Lysine biosynthesis in Lactiplantibacillus plantarum
Subsystem of Lactobacillus plantarum strain RI-509 (Tjmoutinho/Lactobacillus), a genome-scale metabolic model of Lactiplantibacillus plantarum. It holds 7 reactions and 4 genes.
The model file names no subsystems; reactions are grouped by the subsystem or pathway that their identifiers have in BiGG, VMH, KEGG or MetaCyc, so a group may be only a fragment of its pathway.

reaction | equation | compartment | EC | gene rule | PMID
N6-Acetyl-LL-2,6-diaminoheptanedioate amidohydrolase | H2O + N-acetyl-LL-2,6-diaminopimelate <-> Acetate + LL-2,6-Diaminopimelate | cytosol | 3.5.1.47 | 1590_._380_._peg_._1868 | -
LL-2,6-Diaminoheptanedioate 2-epimerase | LL-2,6-Diaminopimelate <-> meso-2,6-Diaminopimelate | cytosol | 5.1.1.7 | 1590_._380_._peg_._994 | -
meso-2,6-diaminoheptanedioate carboxy-lyase (L-lysine-forming) | H+ + meso-2,6-Diaminopimelate <-> CO2 + L-Lysine | cytosol | 4.1.1.20 | 1590_._380_._peg_._425 | -
UDP-N-acetylmuramoyl-L-alanyl-D-glutamate:(L)-meso-2,6-diaminoheptanedioate gamma-ligase (ADP-forming) | ATP + meso-2,6-Diaminopimelate + UDP-N-acetylmuramoyl-L-alanyl-D-glutamate -> ADP + Phosphate + H+ + UDP-N-acetylmuramoyl-L-alanyl-D-gamma-glutamyl-meso-2-6-diaminopimelate | cytosol | 6.3.2.13 | - | -
UDP-N-acetylmuramoyl-L-alanyl-D-glutamyl-meso-2,6-diaminoheptanedioate:D-alanyl-D-alanine ligase(ADP-forming) | ATP + Ala-Ala + UDP-N-acetylmuramoyl-L-alanyl-D-gamma-glutamyl-meso-2-6-diaminopimelate -> ADP + Phosphate + H+ + UDP-N-acetylmuramoyl-L-alanyl-D-glutamyl-6-carboxy-L-lysyl-D-alanyl- D-alanine | cytosol | 6.3.2.10, 6.3.2.15 | - | -
rxn03012 | L-2-Amino-6-oxopimelate -> H2O + H+ + tetrahydrodipicolinate | cytosol | 3.5.99.- | - | -
Acetyl-CoA:L-2,3,4,5-tetrahydrodipicolinate N2-acetyltransferase | H2O + Acetyl-CoA + tetrahydrodipicolinate <-> CoA + L-2-Acetamido-6-oxopimelate | cytosol | 2.3.1.89 | 1590_._380_._peg_._1869 | -